One subsystem of Mada106 (Talon-Jost/SynCom), a genome-scale metabolic model of an organism or community that the file does not name: 4 reactions and 2 genes.

- ATP + GTP → 2 H+ + AMP + Guanosine 5'-triphosphate,3'-diphosphate in the cytosol. ATP:GTP 3'-diphosphotransferase (EC 2.7.6.5), encoded by gnl_DSMZ_unitig_0_quiver_consensus_1484266_1486407.
- H2O + Guanosine 5'-triphosphate,3'-diphosphate → Phosphate + H+ + Guanosine 3',5'-bis(diphosphate) in the cytosol. Guanosine 3'-diphosphate 5'-triphosphate 5'-phosphohydrolase (EC 3.6.1.11), encoded by gnl_DSMZ_unitig_0_quiver_consensus_2584666_2583752.
- H2O + Guanosine 3',5'-bis(diphosphate) → PPi + GDP in the cytosol. guanosine-3',5'-bis(diphosphate) 3'-diphosphohydrolase (EC 3.1.7.2), encoded by gnl_DSMZ_unitig_0_quiver_consensus_1484266_1486407.
- ATP + GDP → 2 H+ + AMP + Guanosine 3',5'-bis(diphosphate) in the cytosol. GDP diphosphokinase (EC 2.7.6.5), encoded by gnl_DSMZ_unitig_0_quiver_consensus_1484266_1486407.

Genes: gnl_DSMZ_unitig_0_quiver_consensus_1484266_1486407, gnl_DSMZ_unitig_0_quiver_consensus_2584666_2583752

Subsystem: ppGpp biosynthesis